Purine synthesis in Actinomyces meyeri DSM 20733
Subsystem of AGORA2 Actinomyces meyeri DSM 20733, a genome-scale metabolic model of Actinomyces meyeri DSM 20733, version 2.01. It holds 3 reactions and 2 genes.

1. adenylsuccinate lyase, EC 4.3.2.2
   N6-(1,2-Dicarboxyethyl)-AMP ⇌ AMP + Fumarate  (cytosol)
   Genes: BLT68_RS07040

2. adenylosuccinate lyase, EC 4.3.2.2
   (S)-2-[5-Amino-1-(5-phospho-D-ribosyl)imidazole-4-carboxamido]succinate ⇌ 5-Amino-1-(5-Phospho-D-ribosyl)imidazole-4-carboxamide + Fumarate  (cytosol)
   Genes: BLT68_RS07040

3. GAR transformylase-T, EC 2.1.2.-
   ATP + Formate + N1-(5-Phospho-D-ribosyl)glycinamide → ADP + N2-Formyl-N1-(5-phospho-D-ribosyl)glycinamide + proton + hydrogenphosphate  (cytosol)
   Genes: BLT68_RS01630